Phosphatidylethanolamine Biosynthesis PE(20:5(5Z,8Z,10E,14Z,17Z)-OH(12)/22:0) (SMP0127507)

Organism: Homo sapiens
Category: Metabolite Pathway / Metabolic

Reactions among these elements:
1. Ethanolamine + Adenosine triphosphate => O-Phosphoethanolamine + Adenosine diphosphate + Hydrogen Ion; enzyme: Choline/ethanolamine kinase (CHKA)
2. Cytidine triphosphate + O-Phosphoethanolamine => Pyrophosphate + CDP-ethanolamine; enzyme: Ethanolamine-phosphate cytidylyltransferase (PCYT2)

Proteins:
Choline/ethanolamine kinase (CHKB, Q9Y259); Ethanolamine-phosphate cytidylyltransferase (PCYT2, Q99447); PhosphatidylSerine SYnthase; Choline/EthanolaminePhosphoTransferase

Genes in the diagram:
CHKA, PTDSS1, PISD, CEPT1

Metabolites:
Adenosine diphosphate; Adenosine triphosphate; Carbon dioxide; CDP-ethanolamine; Choline; Cytidine monophosphate; Cytidine triphosphate; Ethanolamine; Hydrogen Ion; L-Serine; O-Phosphoethanolamine; Phosphatidylcholine; Pyrophosphate

Description:
Phosphatidylethanolamines (PE) are a class of phospholipids that incorporate a phosphoric acid headgroup into a diacylglycerol backbone. They are the second most abundant phospholipid in eukaryotic cell membranes, and contrary to phosphatidylcholine, it is concentrated with phosphatidylserine in the cell membrane's inner leaflet. In Homo sapiens, there exist two phosphatidylethanolamine biosynthesis pathways. In the visualization, all enzymes that are dark green in colour are membrane-localized. The first pathway synthesizes phosphatidylethanolamine from ethanolamine via the Kennedy pathway. First, the cytosol-localized enzyme choline/ethanolamine kinase catalyzes the conversion of choline into phosphocholine. Second, choline-phosphate cytidylyltransferase, localized to the endoplasmic reticulum membrane, catalyzes the conversion of phosphocholine to CDP-choline. Last, choline/ethanolaminephosphotransferase catalyzes phosphatidylcholine biosynthesis from CDP-choline. It requires either magnesium or manganese ions as cofactors. Phosphatidylethanolamine is also synthesized from phosphatidylserine at the mitochondrial inner membrane by phosphatidylserine decarboxylase. Phosphatidylserine, itself, is synthesized using a base-exchange reaction with phosphatidylcholine. This reaction is catalyzed by phosphatidylserine synthase which is located in the endoplasmic reticulum membrane.

References:
PMID 22791820, PMID 10893425, PMID 19915674, PMID 1618328, PMID 16554811, PMID 15489334, PMID 9083101, PMID 14702039